One subsystem of 895_or_mb1_mdr_rdr_dp_mb2_lib_bz_fix (JorgeAEP/JorgeEspejel_MasterThesis), a genome-scale metabolic model of an organism or community that the file does not name: 3 reactions and 1 gene.
The model file names no subsystems; reactions are grouped by the subsystem or pathway that their identifiers have in BiGG, VMH, KEGG or MetaCyc, so a group may be only a fragment of its pathway.

- 4 Acetamidobutanoate + H2O → 4-Aminobutanoate + Acetate in the cytosol. 4 acetamidobutyrate deacetylase (EC 3.5.1.63), no gene assigned. Rhea 15897, 15898; KEGG R01987; MetaNetX MNXR95134.
- Choline + NAD+ → Betaine aldehyde + H+ + NADH in the cytosol. Choline dehydrogenase (EC 1.1.1.1), encoded by OKGECE_03040. Rhea 33051, 33052; KEGG R08557; MetaNetX MNXR96697.
- H+ + Ammonium hydroxide ⇌ H2O + Ammonium in the cytosol. NH4OH dissociation, no gene assigned. MetaNetX MNXR101949.

Subsystem: Other Amino Acid Metabolism